One subsystem of 1358.0 (lanl/friendlyNets), a genome-scale metabolic model of Lactococcus lactis: 15 reactions and 17 genes.
The model file names no subsystems; reactions are grouped by the subsystem or pathway that their identifiers have in BiGG, VMH, KEGG or MetaCyc, so a group may be only a fragment of its pathway.

- H2O + L-Arginine => Citrulline + NH3 in the cytosol. L-Arginine iminohydrolase (EC 3.5.3.6), encoded by WP_004254504.1.
- N-Acetyl-L-citrulline + H2O <=> Acetate + Citrulline in the cytosol. N-acetyl-L-citrulline amidohydrolase (EC 3.5.1.16), encoded by WP_129881451.1.
- H2O + N-Acetylornithine <=> Acetate + Ornithine in the cytosol. N2-Acetyl-L-ornithine amidohydrolase (EC 3.5.1.14, 3.5.1.16), encoded by WP_129881451.1.
- N-Acetylornithine + L-Glutamate <=> Ornithine + N-Acetyl-L-glutamate in the cytosol. N2-Acetyl-L-ornithine:L-glutamate N-acetyltransferase (EC 2.3.1.35), encoded by WP_129881515.1.
- Ornithine + Carbamoylphosphate => Phosphate + H+ + Citrulline in the cytosol. Carbamoyl-phosphate:L-ornithine carbamoyltransferase (EC 2.1.3.3), encoded by WP_004254507.1 or WP_129881516.1.
- ATP + N-Acetyl-L-glutamate <=> n-acetylglutamyl-phosphate + ADP in the cytosol. ATP:N-acetyl-L-glutamate 5-phosphotransferase (EC 2.7.2.8), encoded by WP_011835542.1.
- NADPH + H+ + n-acetylglutamyl-phosphate => NADP + Phosphate + 2-Acetamido-5-oxopentanoate in the cytosol. N-acetyl-L-glutamate-5-semialdehyde:NADP+ 5-oxidoreductase (phosphrylating) (EC 1.2.1.38), encoded by WP_014570480.1.
- 2-Oxoglutarate + N-Acetylornithine <=> 2-Acetamido-5-oxopentanoate + L-Glutamate in the cytosol. N2-Acetyl-L-ornithine:2-oxoglutarate aminotransferase (EC 2.6.1.11), encoded by WP_058204170.1.
- ATP + L-Glutamate => L-Glutamyl 5-phosphate + ADP in the cytosol. ATP:L-glutamate 5-phosphotransferase (EC 2.7.2.11), encoded by WP_026138929.1.
- NADPH + H+ + L-Glutamyl 5-phosphate => L-Glutamate5-semialdehyde + NADP + Phosphate in the cytosol. L-glutamate-5-semialdehyde:NADP+ 5-oxidoreductase (phosphorylating) (EC 1.2.1.41), encoded by WP_129880961.1.
- L-Glutamate5-semialdehyde => H2O + H+ + 1-Pyrroline-5-carboxylate in the cytosol. L-glutamate 5-semialdehyde dehydratase (spontaneous), no gene assigned.
- NADP + L-Proline <=> 1-Pyrroline-5-carboxylate + NADPH + 2 H+ in the cytosol. L-Proline:NADP+ 5-oxidoreductase (EC 1.5.1.2), encoded by WP_058204303.1 or WP_033899830.1.
- NAD + L-Proline <=> NADH + 2 H+ + 1-Pyrroline-5-carboxylate in the cytosol. L-Proline:NAD+ 5-oxidoreductase (EC 1.5.1.2), encoded by WP_058204303.1 or WP_033899830.1.
- Acetyl-CoA + L-Glutamate => N-Acetyl-L-glutamate + CoA + H+ in the cytosol. Acetyl-CoA:L-glutamate N-acetyltransferase (EC 2.3.1.1), encoded by WP_129881515.1 or WP_129881305.1 or WP_058203983.1 or WP_010906262.1 or WP_129881050.1.
- Agmatine + H2O => N-Carbamoylputrescine + NH3 in the cytosol. Agmatine iminohydrolase (EC 3.5.3.12), encoded by WP_058223227.1.

Genes: WP_026138929.1, WP_129881515.1, WP_129881305.1, WP_058203983.1, WP_010906262.1, WP_129881050.1, WP_004254504.1, WP_058204170.1, WP_011835542.1, WP_058204303.1, WP_033899830.1, WP_129881451.1, WP_129880961.1, WP_014570480.1, WP_058223227.1, WP_004254507.1, WP_129881516.1

Subsystem: Arginine and proline metabolism